Odoribacter_splanchnicus_1651_6_DSM_20712 (TobyL98/RP2_gutFBA): Peptide metabolism
Organism: Odoribacter splanchnicus
18 reactions and 5 genes.

- Water + L-alanyl-L-aspartate <-> L-aspartate(1-) + L-alanine in the cytosol. Hydrolysis of L-alanyl-L-aspartate, encoded by (709991.5.peg.1028 or 709991.5.peg.617) or 709991.5.peg.3679 or (709991.5.peg.1547 or 709991.5.peg.2471).
- Water + L-alanyl-L-glutamine <-> L-glutamine + L-alanine in the cytosol. Hydrolysis of L-alanyl-L-glutamine, encoded by (709991.5.peg.1028 or 709991.5.peg.617) or 709991.5.peg.3679 or (709991.5.peg.1547 or 709991.5.peg.2471).
- Water + L-alanyl-L-glutamate <-> L-glutamate(1-) + L-alanine in the cytosol. Hydrolysis of L-alanyl-L-glutamate, encoded by (709991.5.peg.1028 or 709991.5.peg.617) or 709991.5.peg.3679 or (709991.5.peg.1547 or 709991.5.peg.2471).
- Water + L-alanylglycine <-> L-alanine + Glycine in the cytosol. Hydrolysis of L-alanylglycine, encoded by (709991.5.peg.1028 or 709991.5.peg.617) or 709991.5.peg.3679 or (709991.5.peg.1547 or 709991.5.peg.2471).
- Water + L-alanyl-L-histidine <-> L-alanine + L-histidine in the cytosol. Hydrolysis of L-alanyl-L-histidine, encoded by (709991.5.peg.1028 or 709991.5.peg.617) or 709991.5.peg.3679 or (709991.5.peg.1547 or 709991.5.peg.2471).
- Water + L-alanyl-L-leucine <-> L-alanine + L-leucine in the cytosol. Hydrolysis of L-alanyl-L-leucine, encoded by (709991.5.peg.1028 or 709991.5.peg.617) or 709991.5.peg.3679 or (709991.5.peg.1547 or 709991.5.peg.2471).
- Water + L-alanyl-L-threonine <-> L-alanine + L-threonine in the cytosol. Hydrolysis of L-alanyl-L-threonine, encoded by (709991.5.peg.1028 or 709991.5.peg.617) or 709991.5.peg.3679 or (709991.5.peg.1547 or 709991.5.peg.2471).
- Water + L-methionyl-L-alanine <-> L-alanine + L-methionine in the cytosol. Hydrolysis of L-methionyl-L-alanine, encoded by (709991.5.peg.1547 or 709991.5.peg.2471) or (709991.5.peg.1028 or 709991.5.peg.617) or 709991.5.peg.3679.
- Water + Glycyl-L-methionine <-> Glycine + L-methionine in the cytosol. Hydrolysis of Glycyl-L-methionine, encoded by (709991.5.peg.1028 or 709991.5.peg.617) or 709991.5.peg.3679 or (709991.5.peg.1547 or 709991.5.peg.2471).
- Water + Glycyl-L-asparagine <-> Glycine + L-asparagine in the cytosol. Hydrolysis of Glycyl-L-asparagine, encoded by (709991.5.peg.1028 or 709991.5.peg.617) or 709991.5.peg.3679 or (709991.5.peg.1547 or 709991.5.peg.2471).
- Water + Glycyl-L-aspartate <-> L-aspartate(1-) + Glycine in the cytosol. Hydrolysis of Glycyl-L-aspartate, encoded by (709991.5.peg.1028 or 709991.5.peg.617) or 709991.5.peg.3679 or (709991.5.peg.1547 or 709991.5.peg.2471).
- Water + Glycyl-L-glutamine <-> L-glutamine + Glycine in the cytosol. Hydrolysis of Glycyl-L-glutamine, encoded by (709991.5.peg.1028 or 709991.5.peg.617) or 709991.5.peg.3679 or (709991.5.peg.1547 or 709991.5.peg.2471).
- Water + Glycyl-L-glutamate <-> L-glutamate(1-) + Glycine in the cytosol. Hydrolysis of Glycyl-L-glutamate, encoded by (709991.5.peg.1028 or 709991.5.peg.617) or 709991.5.peg.3679 or (709991.5.peg.1547 or 709991.5.peg.2471).
- Water + Glycylleucine <-> Glycine + L-leucine in the cytosol. hydrolysis of Glycylleucine in the small intestine for cellular uptake (EC 3.4.11.2), encoded by (709991.5.peg.1028 or 709991.5.peg.617) or 709991.5.peg.3679 or (709991.5.peg.1547 or 709991.5.peg.2471).
- Water + Glycylphenylalanine <-> Glycine + L-phenylalanine in the cytosol. hydrolysis of glycylphenylalanine (EC 3.4.11.2, 3.4.13), encoded by (709991.5.peg.1028 or 709991.5.peg.617) or 709991.5.peg.3679 or (709991.5.peg.1547 or 709991.5.peg.2471).
- Water + Glycylproline <-> Glycine + L-proline in the cytosol. hydrolysis of Prolylglycine in the small intestine for cellular uptake (EC 3.4.13.18), encoded by (709991.5.peg.1028 or 709991.5.peg.617) or 709991.5.peg.3679 or (709991.5.peg.1547 or 709991.5.peg.2471).
- Water + Glycyl-L-tyrosine <-> Glycine + L-tyrosine in the cytosol. Hydrolysis of Glycyl-L-tyrosine, encoded by (709991.5.peg.1028 or 709991.5.peg.617) or 709991.5.peg.3679 or (709991.5.peg.1547 or 709991.5.peg.2471).
- Water + Gly-Cys -> Glycine + L-cysteine in the cytosol. Gly-Cys aminopeptidase, encoded by (709991.5.peg.1028 or 709991.5.peg.617) or 709991.5.peg.3679 or (709991.5.peg.1547 or 709991.5.peg.2471).

Genes: 709991.5.peg.1028, 709991.5.peg.617, 709991.5.peg.3679, 709991.5.peg.1547, 709991.5.peg.2471